# Cardiolipin Biosynthesis CL(12:0/i-13:0/20:0/20:0) (SMP0193263)

Organism: Homo sapiens
Category: Metabolite Pathway / Metabolic

## Description
Cardiolipin (CL) is an important component of the inner mitochondrial membrane where it constitutes about 20% of the total lipid composition. It is essential for the optimal function of numerous enzymes that are involved in mitochondrial energy metabolism (Wikipedia). Cardiolipin biosynthesis occurs mainly in the mitochondria, but there also exists an alternative synthesis route for CDP-diacylglycerol that takes place in the endoplasmic reticulum. This second route may supplement this pathway. All membrane-localized enzymes are coloured dark green in the image. First, dihydroxyacetone phosphate (or glycerone phosphate) from glycolysis is used by the cytosolic enzyme glycerol-3-phosphate dehydrogenase [NAD(+)] to synthesize sn-glycerol 3-phosphate. Second, the mitochondrial outer membrane enzyme glycerol-3-phosphate acyltransferase esterifies an acyl-group to the sn-1 position of sn-glycerol 3-phosphate to form 1-acyl-sn-glycerol 3-phosphate (lysophosphatidic acid or LPA). Third, the enzyme 1-acyl-sn-glycerol-3-phosphate acyltransferase converts LPA into phosphatidic acid (PA or 1,2-diacyl-sn-glycerol 3-phosphate) by esterifying an acyl-group to the sn-2 position of the glycerol backbone. PA is then transferred to the inner mitochondrial membrane to continue cardiolipin synthesis. Fourth, magnesium-dependent phosphatidate cytidylyltransferase catalyzes the conversion of PA into CDP-diacylglycerol. Fifth, CDP-diacylglycerol--glycerol-3-phosphate 3-phosphatidyltransferase synthesizes phosphatidylglycerophosphate (PGP). Sixth, phosphatidylglycerophosphatase and protein-tyrosine phosphatase dephosphorylates PGP to form phosphatidylglycerol (PG). Last, cardiolipin synthase catalyzes the synthesis of cardiolipin by transferring a phosphatidyl group from a second CDP-diacylglycerol to PG. It requires a divalent metal cation cofactor.

## Proteins
Glycerol-3-phosphate dehydrogenase [NAD(+)], cytoplasmic (GPD1, P21695); 1-Acyl-sn-glycerol-3-phosphate acyltransferase epsilon (AGPAT5, Q9NUQ2); Phosphatidate cytidylyltransferase 2 (CDS2, O95674); CDP-diacylglycerol--glycerol-3-phosphate 3-phosphatidyltransferase, mitochondrial (PGS1, Q32NB8); Phosphatidylglycerophosphatase and protein-tyrosine phosphatase 1 (PTPMT1, Q8WUK0); Cardiolipin synthase (CRLS1, Q9UJA2); Glycerol-3-phosphate acyltransferase

## Genes in the diagram
GPAM

## Metabolites
CDP-DG(20:0/20:0); Coenzyme A; Cytidine monophosphate; Cytidine triphosphate; Dihydroxyacetone phosphate; Glycerol 3-phosphate; Hydrogen Ion; Isotridecanoyl-CoA; Lauroyl-CoA; LysoPA(12:0/0:0); NAD; NADH; PG(16:0/16:0); Phosphate; Pyrophosphate; Water

## Reactions among these elements
1. Dihydroxyacetone phosphate + NADH => Glycerol 3-phosphate + NAD; catalyst: Glycerol-3-phosphate dehydrogenase [NAD(+)], cytoplasmic (GPD1)
2. Lauroyl-CoA + Glycerol 3-phosphate => Coenzyme A + LysoPA(12:0/0:0); catalyst: Glycerol-3-phosphate acyltransferase (GPAM), glycerol-3-phosphate acyltransferase

## References
PMID 16678169, PMID 21173190, PMID 22409430, PMID 18238778, PMID 16460752, PMID 24549054, PMID 7772607, PMID 14702039, PMID 17974005